Model Exported from COBRA Toolbox (emilpaulitz/PCM): Carotenoid metabolism
Organism: Arabidopsis thaliana
26 reactions and 11 genes.

1. 15-cis-phytoene:plastoquinone oxidoreductase, EC 1.3.5.5
   NAD+ + all-trans-Phytoene → NADH + H+, proton + all-trans-Phytofluene  (chloroplast)
   Genes: lcl_NC_033800.1_prot_XP_020273319.1_4363 or lcl_NC_033800.1_prot_XP_020273320.1_4364 or lcl_NC_033800.1_prot_XP_020273321.1_4365

2. zeta-Carotene, hydrogen-donor:oxygen oxidoreductase, EC 1.3.5.6, 1.3.99.30
   NADH + O2, oxygen + H+, proton + all-trans-zeta-Carotene → 2 H2O, water + NAD+ + all-trans-Neurosporene  (chloroplast)
   Genes: lcl_NC_033796.1_prot_XP_020257225.1_2213

3. alpha-carotene,[reduced NADPH---hemoprotein reductase]:oxygen oxidoreductase (3-hydroxylating), EC 1.14.14.158
   O2, oxygen + H+, proton + [Reduced NADPH---hemoprotein reductase] + alpha-Carotene ⇌ H2O, water + [Oxidized NADPH---hemoprotein reductase] + alpha-Cryptoxanthin  (chloroplast)

4. alpha-cryptoxanthin,reduced ferredoxin [iron-sulfur] cluster:oxygen 3-oxidoreductase, EC 1.14.15.24
   O2, oxygen + 2 H+, proton + 2 Reduced ferredoxin + alpha-Cryptoxanthin ⇌ H2O, water + 2 Oxidized ferredoxin + Lutein  (chloroplast)

5. rxn04770
   O2, oxygen + 2 alpha-Zeacarotene ⇌ 2 H2O, water + 2 delta-Carotene  (chloroplast)
   Note: GPR unknown but connects the carotenoid metabolism

6. carotenoid beta-end group lyase (decyclizing); 5.5.1.19
   delta-Carotene → alpha-Carotene  (chloroplast)
   Genes: lcl_NC_033794.1_prot_XP_020246931.1_4312

7. carotenoid psi-end group lyase (decyclizing); 5.5.1.18
   delta-Carotene ⇌ epsilon-Carotene  (chloroplast)
   Genes: LUT2

8. cytochrome P-450 reductase, EC 1.6.2.4
   NADPH + [Oxidized NADPH---hemoprotein reductase] ⇌ NADP+ + [Reduced NADPH---hemoprotein reductase]  (chloroplast)
   Note: Probably in the ER; noother way to reduce this compound was found

9. Neurosporene, hydrogen-donor:oxygen oxidoreductase, EC 1.3.5.6, 1.3.99.30
   NADH + O2, oxygen + H+, proton + all-trans-Neurosporene → 2 H2O, water + NAD+ + Lycopene  (chloroplast)
   Genes: lcl_NC_033796.1_prot_XP_020257225.1_2213

10. carotenoid beta-end group lyase (decyclizing), EC 5.5.1.19
   Lycopene → gamma-carotene  (chloroplast)
   Genes: lcl_NC_033794.1_prot_XP_020246931.1_4312

11. carotenoid beta-end group lyase (decyclizing), EC 5.5.1.19
   gamma-carotene → beta-Carotene  (chloroplast)
   Genes: lcl_NC_033794.1_prot_XP_020246931.1_4312

12. beta-carotene,reduced ferredoxin [iron-sulfur] cluster:oxygen 3-oxidoreductase, EC 1.14.15.24
   2 O2, oxygen + 4 H+, proton + 4 Reduced ferredoxin + beta-Carotene → 2 H2O, water + 4 Oxidized ferredoxin + Zeaxanthin  (chloroplast)

13. zeaxanthin,NADH:oxygen oxidoreductase, EC 1.14.15.21
   O2, oxygen + 2 H+, proton + 2 Reduced ferredoxin + Zeaxanthin → H2O, water + 2 Oxidized ferredoxin + Antheraxanthin  (chloroplast)

14. zeaxanthin,NADH:oxygen oxidoreductase, EC 1.14.15.21
   2 O2, oxygen + 4 H+, proton + 4 Reduced ferredoxin + Zeaxanthin → 2 H2O, water + 4 Oxidized ferredoxin + Violaxanthin  (chloroplast)

15. carotenoid psi-end group lyase (decyclizing); 5.5.1.18
   Lycopene → delta-Carotene  (chloroplast)
   Genes: LOC109835611

16. carotenoid psi-end group lyase (decyclizing); 5.5.1.18
   all-trans-Neurosporene ⇌ alpha-Zeacarotene  (chloroplast)
   Genes: LUT2

17. carotenoid beta-end group lyase (decyclizing); 5.5.1.19
   all-trans-Neurosporene ⇌ beta-Zeacarotene  (chloroplast)
   Genes: LYC

18. carotenoid beta-end group lyase (decyclizing); 5.5.1.19
   beta-Zeacarotene ⇌ 7,8-Dihydro-beta-carotene  (chloroplast)
   Genes: LYC

19. 15-cis-phytoene:acceptor oxidoreductase, EC 1.3.5.5, 1.3.99.30
   NAD+ + all-trans-Phytofluene → NADH + H+, proton + all-trans-zeta-Carotene  (chloroplast)
   Genes: lcl_NC_033800.1_prot_XP_020273319.1_4363 or lcl_NC_033800.1_prot_XP_020273320.1_4364 or lcl_NC_033800.1_prot_XP_020273321.1_4365

20. prephytoene diphosphate:geranylgeranyl-diphosphate geranylgeranyltransferase; 2.5.2.32, EC 2.5.1.32
   Prephytoene diphosphate ⇌ Diphosphate, Pyrophosphate + 15-cis-Phytoene  (chloroplast)
   Genes: PSY

21. 15-cis-phytoene:plastoquinone oxidoreductase, EC 1.3.5.5
   15-cis-Phytoene + 2 Plastoquinone-9 → 2 Plastoquinol-9 + 9,15,9'-tricis-zeta-Carotene  (chloroplast)
   Genes: lcl_NC_033800.1_prot_XP_020273319.1_4363 or lcl_NC_033800.1_prot_XP_020273320.1_4364 or lcl_NC_033800.1_prot_XP_020273321.1_4365

22. 9,15,9'-tricis-zeta-carotene cis-trans-isomerase, EC 5.2.1.12
   9,15,9'-tricis-zeta-Carotene ⇌ 9,9'-dicis-zeta-Carotene  (chloroplast)
   Genes: Z-ISO

23. 9,9'-dicis-zeta-carotene:quinone oxidoreductase, EC 1.3.5.6
   Quinone + 9,9'-dicis-zeta-Carotene ⇌ Hydroquinone + 7,9,9'-tricis-Neurosporene  (chloroplast)
   Genes: LOC109833809 or lcl_NC_033796.1_prot_XP_020257225.1_2213

24. 7,9,9'-tricis-neurosporene:quinone oxidoreductase, EC 1.3.5.6
   Quinone + 7,9,9'-tricis-Neurosporene ⇌ Hydroquinone + 7,9,7',9'-tetracis-Lycopene  (chloroplast)
   Genes: LOC109833809 or lcl_NC_033796.1_prot_XP_020257225.1_2213

25. 15-cis-phytoene:plastoquinone oxidoreductase, EC 1.3.5.5
   15-cis-Phytoene + Plastoquinone-9 → Plastoquinol-9 + 15,9'-dicis-Phytofluene  (chloroplast)
   Genes: lcl_NC_033800.1_prot_XP_020273319.1_4363 or lcl_NC_033800.1_prot_XP_020273320.1_4364 or lcl_NC_033800.1_prot_XP_020273321.1_4365

26. 15,9'-dicis-phytofluene:plastoquinone oxidoreductase, EC 1.3.5.5
   Plastoquinone-9 + 15,9'-dicis-Phytofluene → Plastoquinol-9 + 9,15,9'-tricis-zeta-Carotene  (chloroplast)
   Genes: lcl_NC_033800.1_prot_XP_020273319.1_4363 or lcl_NC_033800.1_prot_XP_020273320.1_4364 or lcl_NC_033800.1_prot_XP_020273321.1_4365

Genes: lcl_NC_033794.1_prot_XP_020246931.1_4312, lcl_NC_033800.1_prot_XP_020273319.1_4363, lcl_NC_033800.1_prot_XP_020273320.1_4364, lcl_NC_033800.1_prot_XP_020273321.1_4365, lcl_NC_033796.1_prot_XP_020257225.1_2213, LOC109833809, LOC109835611, LUT2, LYC, Z-ISO, PSY